glucosinolate biosynthesis from tyrosine in Isoalcanivorax pacificus
Subsystem of Alcanivorax-pacificus (paromita98/RECONSTRUCTION-OF-GENOME-SCALE-METABOLIC-MODEL), a genome-scale metabolic model of Isoalcanivorax pacificus. It holds 7 reactions and 2 genes.

1. L-Cysteine hydrogen-sulfide-lyase (deaminating; pyruvate-forming) (rxn00566_c0), EC 4.4.1.1, 4.2.1.15
   H2O + L-Cysteine → H+ + NH3 + Pyruvate + H2S  (cytosol)
   Genes: NZ_CP004387_1_1842771_1843877 or NZ_CP004387_1_3872902_3871640
   KEGG R00782; MetaNetX MNXR96994

2. L-Cystine L-Cysteine-lyase (deaminating) (rxn01735_c0), EC 4.4.1.1, 4.2.1.15
   H2O + L-Cystine ⇌ NH3 + Pyruvate + Thiocysteine  (cytosol)
   Genes: NZ_CP004387_1_1842771_1843877 or NZ_CP004387_1_3872902_3871640
   KEGG R02408; MetaNetX MNXR96943

3. Cystathionine L-homocysteine-lyase (deaminating) (rxn00950_c0), EC 4.4.1.13, 4.4.1.6, 4.4.1.8
   H2O + Cystathionine → NH3 + Pyruvate + Homocysteine  (cytosol)

4. Selenocystathionine L-homocysteine-lyase (deaminating) (rxn03379_c0), EC 4.4.1.13, 4.4.1.6, 4.4.1.8
   H2O + Selenocystathionine → NH3 + Pyruvate + Selenohomocysteine  (cytosol)
   KEGG R04941; MetaNetX MNXR104316

5. S-Alkyl-L-cysteine alkylthiol-lyase (deaminating) (rxn06282_c0), EC 4.4.1.13, 4.4.1.6, 4.4.1.8
   H2O + H+ + S-Alkyl-L-cysteine → NH3 + Pyruvate + Alkyl thiol  (cytosol)
   KEGG R02953; MetaNetX MNXR107849

6. RS-CH2-CH(NH3+)COO- thiol-lyase (deaminating) (rxn06404_c0), EC 4.4.1.13, 4.4.1.6, 4.4.1.8
   H2O + H+ + S-Aryl-L-cysteine → NH3 + Pyruvate + RSH  (cytosol)
   KEGG R03528; MetaNetX MNXR108231

7. L-cystathionine L-homocysteine-lyase (deaminating; pyruvate-forming) (rxn15166_c0), EC 4.4.1.13, 4.4.1.6, 4.4.1.8
   H2O + (2R)-2-azaniumyl-4-{[(2R)-2-azaniumyl-2-carboxylatoethyl]sulfanyl}butanoate → NH3 + Pyruvate + Homocysteine  (cytosol)

Genes: NZ_CP004387_1_1842771_1843877, NZ_CP004387_1_3872902_3871640